One subsystem of Generic genome-scale metabolic model of Homo sapiens (QuantitativeBiology/ai-hackathon-humangem), a genome-scale metabolic model of Homo sapiens: 8 reactions and 8 genes.

- [protein]-omega-N-(ADP-D-ribosyl)-L-arginine + H2O → [protein]-L-arginine + ADP-ribose in the cytosol. protein-omega-N-(ADP-D-ribosyl)-L-arginine ADP-ribosylhydrolase (EC 3.2.2.19), encoded by ADPRH.
- [protein]-L-arginine + H2O → [protein]-L-citrulline + NH4+ in the cytosol. Protein arginine iminohydrolase (EC 3.5.3.15), encoded by PADI2 or PADI3 or PADI1 or PADI4 or PADI6.
- [protein]-L-citrulline + H2O → [protein] + citrulline in the cytosol. [protein]-L-citrulline hydrolysis, no gene assigned.
- [protein] + asparagine → [protein]-L-asparagine + H2O in the cytosol. [protein] to [protein]-L-asparagine conversion, no gene assigned.
- [protein] + tyrosine → [protein]-L-tyrosine + H2O in the cytosol. [protein] to [protein]-L-tyrosine conversion, no gene assigned.
- [protein]-L-tyrosine + PAPS ⇌ [protein]-tyrosine-O-sulfate + H+ + PAP in the cytosol. 3'-Phosphoadenylylsulfate:protein-tyrosine O-sulfotransferase (EC 2.8.2.20), encoded by TPST2 or TPST1.
- [protein] + arginine → [protein]-L-arginine + H2O in the cytosol. [protein] to [protein]-L-arginine conversion, no gene assigned.
- H2O + N(omega)-(ADP-D-ribosyl)-L-arginine → ADP-ribose + arginine in the cytosol. Nomega-(ADP-D-ribosyl)-L-arginine ADP-ribosylhydrolase (EC 3.2.2.19), encoded by ADPRH.

Subsystem: Protein modification